Cardiolipin Biosynthesis CL(20:4(5Z,8Z,11Z,14Z)/20:2(11Z,14Z)/20:4(5Z,8Z,11Z,14Z)/20:3(11Z,14Z,17Z)) (SMP0247110)

Organism: Homo sapiens
Category: Metabolite Pathway / Metabolic

Summary
Cardiolipin (CL) is an important component of the inner mitochondrial membrane where it constitutes about 20% of the total lipid composition. It is essential for the optimal function of numerous enzymes that are involved in mitochondrial energy metabolism (Wikipedia). Cardiolipin biosynthesis occurs mainly in the mitochondria, but there also exists an alternative synthesis route for CDP-diacylglycerol that takes place in the endoplasmic reticulum. This second route may supplement this pathway. All membrane-localized enzymes are coloured dark green in the image. First, dihydroxyacetone phosphate (or glycerone phosphate) from glycolysis is used by the cytosolic enzyme glycerol-3-phosphate dehydrogenase [NAD(+)] to synthesize sn-glycerol 3-phosphate. Second, the mitochondrial outer membrane enzyme glycerol-3-phosphate acyltransferase esterifies an acyl-group to the sn-1 position of sn-glycerol 3-phosphate to form 1-acyl-sn-glycerol 3-phosphate (lysophosphatidic acid or LPA). Third, the enzyme 1-acyl-sn-glycerol-3-phosphate acyltransferase converts LPA into phosphatidic acid (PA or 1,2-diacyl-sn-glycerol 3-phosphate) by esterifying an acyl-group to the sn-2 position of the glycerol backbone. PA is then transferred to the inner mitochondrial membrane to continue cardiolipin synthesis. Fourth, magnesium-dependent phosphatidate cytidylyltransferase catalyzes the conversion of PA into CDP-diacylglycerol. Fifth, CDP-diacylglycerol--glycerol-3-phosphate 3-phosphatidyltransferase synthesizes phosphatidylglycerophosphate (PGP). Sixth, phosphatidylglycerophosphatase and protein-tyrosine phosphatase dephosphorylates PGP to form phosphatidylglycerol (PG). Last, cardiolipin synthase catalyzes the synthesis of cardiolipin by transferring a phosphatidyl group from a second CDP-diacylglycerol to PG. It requires a divalent metal cation cofactor.

Proteins
Glycerol-3-phosphate dehydrogenase [NAD(+)], cytoplasmic (GPD1, P21695); 1-Acyl-sn-glycerol-3-phosphate acyltransferase epsilon (AGPAT5, Q9NUQ2); Phosphatidate cytidylyltransferase 2 (CDS2, O95674); CDP-diacylglycerol--glycerol-3-phosphate 3-phosphatidyltransferase, mitochondrial (PGS1, Q32NB8); Phosphatidylglycerophosphatase and protein-tyrosine phosphatase 1 (PTPMT1, Q8WUK0); Cardiolipin synthase (CRLS1, Q9UJA2); Glycerol-3-phosphate acyltransferase

Genes in the diagram
GPAM

Metabolites
Arachidonyl-CoA; CDP-DG(20:4(5Z,8Z,11Z,14Z)/20:2(11Z,14Z)); Coenzyme A; Cytidine monophosphate; Cytidine triphosphate; Dihydroxyacetone phosphate; Eicosadienoyl-CoA; Glycerol 3-phosphate; Hydrogen Ion; LysoPA(20:4(5Z,8Z,11Z,14Z)/0:0); NAD; NADH; PA(20:4(5Z,8Z,11Z,14Z)/20:2(11Z,14Z)); PG(16:0/16:0); PGP(20:4(5Z,8Z,11Z,14Z)/20:2(11Z,14Z)); Phosphate; Pyrophosphate; Water

Reactions among these elements
1. Dihydroxyacetone phosphate + NADH => Glycerol 3-phosphate + NAD; catalysed by Glycerol-3-phosphate dehydrogenase [NAD(+)], cytoplasmic (GPD1)
2. Arachidonyl-CoA + Glycerol 3-phosphate => Coenzyme A + LysoPA(20:4(5Z,8Z,11Z,14Z)/0:0); catalysed by Glycerol-3-phosphate acyltransferase (GPAM)
3. LysoPA(20:4(5Z,8Z,11Z,14Z)/0:0) + Eicosadienoyl-CoA => PA(20:4(5Z,8Z,11Z,14Z)/20:2(11Z,14Z)) + Coenzyme A; catalysed by 1-Acyl-sn-glycerol-3-phosphate acyltransferase epsilon (AGPAT5)
4. Cytidine triphosphate + PA(20:4(5Z,8Z,11Z,14Z)/20:2(11Z,14Z)) => Pyrophosphate + CDP-DG(20:4(5Z,8Z,11Z,14Z)/20:2(11Z,14Z)); catalysed by Phosphatidate cytidylyltransferase 2 (CDS2)
5. CDP-DG(20:4(5Z,8Z,11Z,14Z)/20:2(11Z,14Z)) + Glycerol 3-phosphate => PGP(20:4(5Z,8Z,11Z,14Z)/20:2(11Z,14Z)) + Cytidine monophosphate; catalysed by CDP-diacylglycerol--glycerol-3-phosphate 3-phosphatidyltransferase, mitochondrial (PGS1)

References
PMID 16678169, PMID 21173190, PMID 22409430, PMID 16460752, PMID 24549054, PMID 7772607, PMID 14702039, PMID 17974005